Pathway: Bacterial secretion system - Campylobacter jejuni subsp. jejuni IA3902
KEGG pathway cji03070
Organism: Campylobacter jejuni subsp. jejuni IA3902 (Prokaryotes > Bacteria > Campylobacterota > Campylobacter)
Derived from the reference map by orthology, which does not show that the pathway is active here.
Class: Environmental Information Processing > Membrane transport

[Genes]
  cmeD (CJSA_0974): outer membrane component of efflux system (multidrug efflux system CmeDEF) [K12340]
  ctsD (CJSA_1397): general secretory pathway protein D [K02453]
  CJSA_1393: general secretory pathway protein F [K02455]
  CJSA_0647: putative periplasmic protein [K02456]
  CJSA_1278: putative periplasmic protein [K02456]
  ctsE (CJSA_1394): general secretory pathway protein E [K02454; EC 7.4.2.8]
  secD (CJSA_1035): preprotein translocase subunit SecD [K03072]
  secF (CJSA_1034): preprotein translocase subunit SecF [K03074]
  secE (CJSA_0442): preprotein translocase subunit SecE [K03073]
  secG (CJSA_0212): preprotein translocase subunit SecG [K03075]
  secY (CJSA_1597): preprotein translocase subunit SecY [K03076]
  yajC (CJSA_1036): preprotein translocase subunit YajC [K03210]
  CJSA_0903: putative inner membrane protein translocase component YidC [K03217]
  secA (CJSA_0887): preprotein translocase subunit SecA [K03070; EC 7.4.2.8]
  ftsY (CJSA_1144): putative signal recognition particle protein [K03110]
  ffh (CJSA_0673): signal recognition particle protein [K03106; EC 3.6.5.4]
  tatA (CJSA_1114): Sec-independent protein translocase (TatA/E-like protein) [K03116]
  tatB (CJSA_0547): sec-independent translocase [K03117]
  tatC (CJSA_0546): Sec-independent protein translocase TatC [K03118]
  virB8 (CJSA_pVir0001): VirB8 [K03203]
  virB10 (CJSA_pVir0003): VirB10 [K03195]
  trbB (CJSA_pVir0005): conjugative transfer regulon protein [K03196; EC 7.4.2.8]
  virD4 (CJSA_pVir0007): VirD4 [K03205; EC 7.4.2.8]
